Glycolysis / Gluconeogenesis in an organism or community that the file does not name
Subsystem of GCF_964248735.1 (pascalaldo/bigg_models_data), a genome-scale metabolic model of an organism or community that the file does not name. It holds 25 reactions and 39 genes.
The model file names no subsystems; reactions are grouped by the subsystem or pathway that their identifiers have in BiGG, VMH, KEGG or MetaCyc, so a group may be only a fragment of its pathway.

- H2O + Salicin 6-phosphate <-> 2-(Hydroxymethyl)phenol + D-Glucose 6-phosphate in the cytosol. 6-phospho-beta-glucosidase (EC 3.2.1.86), encoded by CLOINNGCF_964248735_07425.
- D-Glucose 6-phosphate + H2O -> D-Glucose + Phosphate in the cytosol. Glucose-6-phosphate phosphatase (EC 3.1.3.58, 3.1.3.9), encoded by CLOINNGCF_964248735_03500 or CLOINNGCF_964248735_08985 or CLOINNGCF_964248735_10825 or CLOINNGCF_964248735_16080.
- D-Glucose (glc__bD_c) <-> D-Glucose (glc__D_c) in the cytosol. Aldose 1-epimerase (glucose), encoded by CLOINNGCF_964248735_05960.
- Alpha D-glucose <-> D-Glucose in the cytosol. GalMr_2, encoded by CLOINNGCF_964248735_12255.
- ATP + D-Glucose -> ADP + D-Glucose 6-phosphate + H+ in the cytosol. Hexokinase (D-glucose:ATP) (EC 2.7.1.1, 2.7.1.2), encoded by CLOINNGCF_964248735_03565 or CLOINNGCF_964248735_19140.
- D-Glucose 6-phosphate <-> D-Fructose 6-phosphate in the cytosol. Glucose-6-phosphate isomerase (EC 5.3.1.9), encoded by CLOINNGCF_964248735_06145 or CLOINNGCF_964248735_08860.
- Beta D glucose 6 phosphate <-> D-Fructose 6-phosphate in the cytosol. Glucose 6 phosphate isomerase (EC 5.3.1.9), encoded by CLOINNGCF_964248735_08860.
- ATP + D-Fructose 6-phosphate -> ADP + D-Fructose 1,6-bisphosphate + H+ in the cytosol. Phosphofructokinase (EC 2.7.1.11), encoded by CLOINNGCF_964248735_03630 or CLOINNGCF_964248735_13485.
- D-Fructose 1,6-bisphosphate <-> Dihydroxyacetone phosphate + Glyceraldehyde 3-phosphate in the cytosol. Fructose-bisphosphate aldolase (EC 4.1.2.13), encoded by CLOINNGCF_964248735_07705 or CLOINNGCF_964248735_07985 or CLOINNGCF_964248735_08145 or CLOINNGCF_964248735_09385 or CLOINNGCF_964248735_09440 or CLOINNGCF_964248735_09775 or CLOINNGCF_964248735_10295 or CLOINNGCF_964248735_13265.
- Dihydroxyacetone phosphate <-> Glyceraldehyde 3-phosphate in the cytosol. Triose-phosphate isomerase (EC 5.3.1.1), encoded by CLOINNGCF_964248735_09640 or CLOINNGCF_964248735_09645.
- Glyceraldehyde 3-phosphate + NAD+ + Phosphate <-> 3-Phospho-D-glyceroyl phosphate + H+ + NADH in the cytosol. Glyceraldehyde-3-phosphate dehydrogenase (EC 1.2.1.12, 1.2.1.59), encoded by CLOINNGCF_964248735_14480.
- 3-Phospho-D-glyceroyl phosphate + H+ + NADPH -> Glyceraldehyde 3-phosphate + NADP+ + Phosphate in the cytosol. Glyceraldehyde-3-phosphate dehydrogenase (NAD(P)+) (phosphorylating) (EC 1.2.1.13, 1.2.1.59), encoded by CLOINNGCF_964248735_14480.
- 3-Phospho-D-glycerate + ATP <-> 3-Phospho-D-glyceroyl phosphate + ADP in the cytosol. Phosphoglycerate kinase (EC 2.7.2.3), encoded by CLOINNGCF_964248735_09645.
- D-Fructose 1,6-bisphosphate + H2O -> D-Fructose 6-phosphate + Phosphate in the cytosol. Fructose-bisphosphatase (EC 3.1.3.11), encoded by CLOINNGCF_964248735_12280.
- Alpha-D-glucose 6 phosphate <-> D-Fructose 6-phosphate in the cytosol. Glucose-6-phosphateisomerase,glycosome, encoded by CLOINNGCF_964248735_08860.
- D-Glycerate 2-phosphate <-> H2O + Phosphoenolpyruvate in the cytosol. Enolase (EC 4.2.1.11), encoded by CLOINNGCF_964248735_14420.
- ADP + H+ + Phosphoenolpyruvate -> ATP + Pyruvate in the cytosol. Pyruvate kinase (EC 2.7.1.40), encoded by CLOINNGCF_964248735_01975 or CLOINNGCF_964248735_03625.
- L-Lactate + NAD+ <-> H+ + NADH + Pyruvate in the cytosol. L-lactate dehydrogenase (EC 1.1.1.27), encoded by CLOINNGCF_964248735_00805.
- CoA + 2 Oxidized ferredoxin + Pyruvate -> Acetyl-CoA + CO2 + 2 Reduced ferredoxin + H+ in the cytosol. Pyruvate-ferredoxin oxidoreductase (EC 1.2.7.1, 1.2.7.11), encoded by CLOINNGCF_964248735_12380.
- D-Glucose 1-phosphate + H2O -> D-Glucose + Phosphate in the cytosol. Glucose-1-phosphatase (EC 3.1.3.10), encoded by CLOINNGCF_964248735_00015 or CLOINNGCF_964248735_12280 or CLOINNGCF_964248735_16080.
- ATP + D-Glucose 1-phosphate + H+ -> ADPglucose + Diphosphate in the cytosol. Glucose-1-phosphate adenylyltransferase (EC 2.7.7.27), encoded by CLOINNGCF_964248735_08285 or CLOINNGCF_964248735_09920 or CLOINNGCF_964248735_09925 or (CLOINNGCF_964248735_09920 and CLOINNGCF_964248735_09925).
- ATP + Alpha D-glucose -> ADP + Alpha-D-glucose 6 phosphate + H+ in the cytosol. Glucokinase/hexokinase (glc-A), encoded by CLOINNGCF_964248735_19140.
- D-Glycerate 2-phosphate <-> 3-Phospho-D-glycerate in the cytosol. Phosphoglycerate mutase (EC 5.4.2.1, 5.4.2.11, 5.4.2.12), encoded by CLOINNGCF_964248735_08100 or CLOINNGCF_964248735_08990 or CLOINNGCF_964248735_10585 or CLOINNGCF_964248735_18225.
- Glycogen C6H10O5 -> Branching glycogen in the cytosol. 1,4-alpha-glucan branching enzyme (glycogen -> bglycogen) (EC 2.4.1.18), encoded by CLOINNGCF_964248735_15290.
- Branching glycogen -> Glycogen C6H10O5 in the cytosol. Glycogen debranching enzyme (bglycogen -> glycogen) (EC 2.4.1.18), no gene assigned.

Genes: CLOINNGCF_964248735_07425, CLOINNGCF_964248735_14420, CLOINNGCF_964248735_07705, CLOINNGCF_964248735_07985, CLOINNGCF_964248735_08145, CLOINNGCF_964248735_09385, CLOINNGCF_964248735_09440, CLOINNGCF_964248735_09775, CLOINNGCF_964248735_10295, CLOINNGCF_964248735_13265, CLOINNGCF_964248735_12280, CLOINNGCF_964248735_00015, CLOINNGCF_964248735_16080, CLOINNGCF_964248735_08860, CLOINNGCF_964248735_03500, CLOINNGCF_964248735_08985, CLOINNGCF_964248735_10825, CLOINNGCF_964248735_05960, CLOINNGCF_964248735_14480, CLOINNGCF_964248735_15290, CLOINNGCF_964248735_08285, CLOINNGCF_964248735_09920, CLOINNGCF_964248735_09925, CLOINNGCF_964248735_19140, CLOINNGCF_964248735_12255, CLOINNGCF_964248735_03565, CLOINNGCF_964248735_00805, CLOINNGCF_964248735_03630, CLOINNGCF_964248735_13485, CLOINNGCF_964248735_06145, CLOINNGCF_964248735_09645, CLOINNGCF_964248735_08100, CLOINNGCF_964248735_08990, CLOINNGCF_964248735_10585, CLOINNGCF_964248735_18225, CLOINNGCF_964248735_12380, CLOINNGCF_964248735_01975, CLOINNGCF_964248735_03625, CLOINNGCF_964248735_09640